KBase model GCF_000007985.2: Reactions with no subsystem (part 1 of 2)
Organism: Geobacter sulfurreducens PCA
201 reactions and 169 genes.

reaction | equation | compartment | EC | gene rule | PMID
FACOAL160(ISO) | ATP + CoA + fa6 → PPi + AMP + fa6coa | cytosol | 6.2.1.3 | GSU1677 | -
isohexadecanoyl-1-acylglycerol-3-phosphate O-acyltransferase | fa6coa + 1-isohexadecanoyl-sn-glycerol 3-phosphate → CoA + H+ + 1,2-diisohexadecanoyl-sn-glycerol 3-phosphate | cytosol | 2.3.1.51 | GSU3116 and GSU2072 | -
isohexadecanoyl-phosphatidate cytidylyltransferase | CTP + 1,2-diisohexadecanoyl-sn-glycerol 3-phosphate ⇌ PPi + H+ + CDP-1,2-diisohexadecanoylglycerol | cytosol | 2.7.7.41 | GSU1916 | -
isohexadecanoyl-CDPdiacylglycerol-serine O-phosphatidyltransferase | L-Serine + CDP-1,2-diisohexadecanoylglycerol → CMP + 2 H+ + Diisohexadecanoylphosphatidylserine | cytosol | 2.7.8.8 | GSU1907 | -
isohexadecanoyl-phosphatidylserine decarboxylase | 2 H+ + Diisohexadecanoylphosphatidylserine ⇌ CO2 + Diisohexadecanoylphosphatidylethanolamine | cytosol | 4.1.1.65 | GSU1908 | -
isohexadecanoyl-CDPdiacylglycerol:sn-glycerol-3-phosphate 3-phosphatidyltransferase | Glycerol-3-phosphate + CDP-1,2-diisohexadecanoylglycerol ⇌ CMP + Diisohexadecanoylphosphatidylglycerophosphate | cytosol | 2.7.8.5 | GSU1825 | -
isohexadecanoyl-Phosphatidylglycerophosphate phosphohydrolase | H2O + Diisohexadecanoylphosphatidylglycerophosphate → Phosphate + H+ + Diisohexadecanoylphosphatidylglycerol | cytosol | 3.1.3.27 | GSU0142 | -
isohexadecanoyl-cardiolipin synthase | 2 Diisohexadecanoylphosphatidylglycerol ⇌ Glycerol + Isohexadecanoylcardiolipin (B. subtilis) | cytosol | - | GSU3372 | -
stearoyl-cardiolipin synthase | 2 Phosphatidylglycerol dioctadecanoyl ⇌ Glycerol + Stearoylcardiolipin (B. subtilis) | cytosol | - | GSU3372 | -
isoheptadecanoyl-cardiolipin synthase | 2 Diisoheptadecanoylphosphatidylglycerol ⇌ Glycerol + Isoheptadecanoylcardiolipin (B. subtilis) | cytosol | - | GSU3372 | -
anteisoheptadecanoyl-cardiolipin synthase | 2 Dianteisoheptadecanoylphosphatidylglycerol ⇌ Glycerol + Anteisoheptadecanoylcardiolipin (B. subtilis) | cytosol | - | GSU3372 | -
myristoyl-cardiolipin synthase | 2 Phosphatidylglycerol ditetradecanoyl ⇌ Glycerol + Myristoylcardiolipin (B. subtilis) | cytosol | - | GSU3372 | -
isopentadecanoyl-cardiolipin synthase | 2 Diisopentadecanoylphosphatidylglycerol ⇌ Glycerol + Isopentadecanoylcardiolipin (B. subtilis) | cytosol | - | GSU3372 | -
palmitoyl-cardiolipin synthase | 2 Phosphatidylglycerol dihexadecanoyl ⇌ Glycerol + Palmitoylcardiolipin (B. subtilis) | cytosol | - | GSU3372 | -
isotetradecanoyl-cardiolipin synthase | 2 Diisotetradecanoylphosphatidylglycerol ⇌ Glycerol + Isotetradecanoylcardiolipin (B. subtilis) | cytosol | - | GSU3372 | -
anteisopentadecanoyl-cardiolipin synthase | 2 Dianteisopentadecanoylphosphatidylglycerol ⇌ Glycerol + Anteisopentadecanoylcardiolipin (B. subtilis) | cytosol | - | GSU3372 | -
GramNegativeBiomass auto biomass | 35.5403 H2O + 40.1102 ATP + 0.00309647 NAD + 0.00309647 NADP + 0.00309647 CoA + 0.00309647 FAD + 0.00309647 Pyridoxal phosphate + 0.00309647 S-Adenosyl-L-methionine + 0.219088 L-Glutamate + 0.00309647 Heme + 0.00309647 Mn2+ + 0.50987 Glycine + 0.00309647 Zn2+ + 0.427934 L-Alanine + 0.135407 GTP + 0.285438 L-Lysine + 0.200831 L-Aspartate + 0.00309647 GSH + 0.00309647 Sulfate + 0.246697 L-Arginine + 0.0841036 CTP + 0.219088 L-Glutamine + 0.179456 L-Serine + 0.00309647 TPP + 0.00309647 Cu2+ + 0.127801 L-Methionine + 0.0908319 UTP + 0.00309647 Ca2+ + 0.0472019 L-Tryptophan + 0.154519 L-Phenylalanine + 0.120677 L-Tyrosine + 0.0761465 L-Cysteine + 0.00309647 Tetrahydrofolate + 0.00309647 Cl- + 0.375389 L-Leucine + 0.0125268 dATP + 0.00309647 Putrescine + 0.0792636 L-Histidine + 0.184355 L-Proline + 0.200831 L-Asparagine + 0.00309647 Co2+ + 0.352233 L-Valine + 0.211073 L-Threonine + 0.00309647 Calomide + 0.00309647 10-Formyltetrahydrofolate + 0.00309647 K+ + 0.00309647 Riboflavin + 0.019511 dGTP + 0.00309647 Mg + 0.00309647 Spermidine + 0.241799 L-Isoleucine + 0.00309647 5-Methyltetrahydrofolate + 0.019511 dCTP + 0.0125268 TTP + 0.00309647 Siroheme + 0.0250106 Bactoprenyl diphosphate + 0.00309647 Fe2+ + 0.00309647 fe3 + 0.00309647 ACP + 0.00309647 2-Demethylmenaquinone 8 + 0.0250106 core oligosaccharide lipid A + 0.00309647 Menaquinone 8 + 0.010648 phosphatidylethanolamine dioctadecanoyl + 0.010648 Phosphatidylglycerol dioctadecanoyl + 0.00309647 Ubiquinone-8 + 0.0250106 Peptidoglycan polymer (n subunits) + 0.010648 Diisoheptadecanoylphosphatidylethanolamine + 0.010648 Dianteisoheptadecanoylphosphatidylethanolamine + 0.010648 Diisoheptadecanoylphosphatidylglycerol + 0.010648 Dianteisoheptadecanoylphosphatidylglycerol + 0.010648 Stearoylcardiolipin (B. subtilis) + 0.010648 Isoheptadecanoylcardiolipin (B. subtilis) + 0.010648 Anteisoheptadecanoylcardiolipin (B. subtilis) + Protein biosynthesis + DNA replication + RNA transcription → 40 ADP + 39.9969 Phosphate + 0.484594 PPi + 40 H+ + 0.00309647 Dimethylbenzimidazole + 0.00309647 Cobinamide + Biomass + 0.00309647 apo-ACP + 0.0250106 Peptidoglycan polymer (n-1 subunits) | cytosol | - | - | -
Peptidoglycan subunit synthesis | Undecaprenyl-diphospho-N-acetylmuramoyl--N-acetylglucosamine-L-ala-D-glu-meso-2-6-diaminopimeloyl-D-ala-D-ala + Peptidoglycan polymer (n-1 subunits) ⇌ Bactoprenyl diphosphate + Peptidoglycan polymer (n subunits) | cytosol | - | GSU0116 and GSU3133 and GSU1561 | -
isohexadecanoyl-Diacylglycerol kinase | ATP + 1,2-Diisohexadecanoyl-sn-glycerol ⇌ ADP + 1,2-diisohexadecanoyl-sn-glycerol 3-phosphate | cytosol | 2.7.1.107 | GSU2283 | -
isohexadecanoyl-glycerol-3-phosphate O-acyltransferase | Glycerol-3-phosphate + fa6coa → CoA + 1-isohexadecanoyl-sn-glycerol 3-phosphate | cytosol | 2.3.1.15 | GSU1600 and GSU0507 | -
14-methyl-pentadecanoyl-ACP:[acyl-carrier-protein] transferase | CoA + 2 H+ + 14-methyl-pentadecanoyl-ACP ⇌ fa6coa + ACP | cytosol | 2.3.1.0 | GSU1602 and GSU0240 | -
[Acyl-carrier-protein] acetyltransferase | CoA + Myristoyl-ACP ⇌ Myristoyl-CoA + ACP | cytosol | - | GSU1602 and GSU0240 | -
myristoyl-glycerol-3-phosphate O-acyltransferase | Glycerol-3-phosphate + Myristoyl-CoA → CoA + 1-tetradecanoyl-sn-glycerol 3-phosphate | cytosol | 2.3.1.15 | GSU1600 and GSU0507 | -
myristoyl-1-acylglycerol-3-phosphate O-acyltransferase | H+ + Myristoyl-CoA + 1-tetradecanoyl-sn-glycerol 3-phosphate → CoA + 1,2-ditetradecanoyl-sn-glycerol 3-phosphate | cytosol | 2.3.1.51 | GSU3116 and GSU2072 | -
stearyl-ACP:[acyl-carrier-protein] transferase | CoA + H+ + Octodecanoyl-ACP ⇌ strcoa + ACP | cytosol | 2.3.1.3 | GSU1602 and GSU0240 | -
stearoyl-1-acylglycerol-3-phosphate O-acyltransferase | H+ + strcoa + 1-octadecanoyl-sn-glycerol 3-phosphate → CoA + 1,2-dioctadecanoyl-sn-glycerol 3-phosphate | cytosol | 2.3.1.51 | GSU3116 and GSU2072 | -
13-methyl-tetra-decanoyl-ACP:[acyl-carrier-protein] transferase | CoA + 2 H+ + 13-methyl-tetra-decanoyl-ACP ⇌ fa3coa + ACP | cytosol | 2.3.1.0 | GSU1602 and GSU0240 | -
isopentadecanoyl-glycerol-3-phosphate O-acyltransferase | Glycerol-3-phosphate + fa3coa → CoA + 1-isopentadecanoyl-sn-glycerol 3-phosphate | cytosol | 2.3.1.15 | GSU1600 and GSU0507 | -
isopentadecanoyl-1-acylglycerol-3-phosphate O-acyltransferase | fa3coa + 1-isopentadecanoyl-sn-glycerol 3-phosphate → CoA + H+ + 1,2-diisopentadecanoyl-sn-glycerol 3-phosphate | cytosol | 2.3.1.51 | GSU3116 and GSU2072 | -
isopentadecanoyl-Diacylglycerol kinase | ATP + 1,2-Diisopentadecanoyl-sn-glycerol ⇌ ADP + 1,2-diisopentadecanoyl-sn-glycerol 3-phosphate | cytosol | 2.7.1.107 | GSU2283 | -
isopentadecanoyl-phosphatidate cytidylyltransferase | CTP + 1,2-diisopentadecanoyl-sn-glycerol 3-phosphate ⇌ PPi + H+ + CDP-1,2-diisopentadecanoylglycerol | cytosol | 2.7.7.41 | GSU1916 | -
isopentadecanoyl-CDPdiacylglycerol:sn-glycerol-3-phosphate 3-phosphatidyltransferase | Glycerol-3-phosphate + CDP-1,2-diisopentadecanoylglycerol ⇌ CMP + Diisopentadecanoylphosphatidylglycerophosphate | cytosol | 2.7.8.5 | GSU1825 | -
isopentadecanoyl-Phosphatidylglycerophosphate phosphohydrolase | H2O + Diisopentadecanoylphosphatidylglycerophosphate → Phosphate + H+ + Diisopentadecanoylphosphatidylglycerol | cytosol | 3.1.3.27 | GSU0142 | -
isopentadecanoyl-CDPdiacylglycerol-serine O-phosphatidyltransferase | L-Serine + CDP-1,2-diisopentadecanoylglycerol → CMP + 2 H+ + Diisopentadecanoylphosphatidylserine | cytosol | 2.7.8.8 | GSU1907 | -
isopentadecanoyl-phosphatidylserine decarboxylase | 2 H+ + Diisopentadecanoylphosphatidylserine ⇌ CO2 + Diisopentadecanoylphosphatidylethanolamine | cytosol | 4.1.1.65 | GSU1908 | -
2-methylbutanoyl-CoA:[acyl-carrier-protein] transferase | 2-Methylbutyryl-CoA + ACP ⇌ CoA + H+ + 2-methylbutyryl-ACP | cytosol | 2.3.1.0 | GSU1602 and GSU0240 | -
4-methyl-3-oxo-hexanoyl-ACP:malonyl-[acyl-carrier-protein] C-acyltransferase (decarboxylating) | Malonyl-acyl-carrierprotein- + 2-methylbutyryl-ACP → CO2 + ACP + 4-methyl-3-oxo-hexanoyl-ACP | cytosol | 2.3.1.0 | GSU0459 and GSU1605 and GSU0460 and GSU1601 and GSU0290 | -
2-methylpropionyl-CoA:[acyl-carrier-protein] transferase | Isobutyryl-CoA + ACP ⇌ CoA + H+ + isobutyryl-ACP | cytosol | 2.3.1.0 | GSU1602 and GSU0240 | -
2-methylpropionyl-ACP:malonyl-[acyl-carrier-protein] C-acyltransferase (decarboxylating) | Malonyl-acyl-carrierprotein- + isobutyryl-ACP → CO2 + ACP + 4-methyl-3-oxo-pentanoyl-ACP | cytosol | 2.3.1.0 | GSU0459 and GSU1605 and GSU0460 and GSU1601 and GSU0290 | -
14-methyl-hexa-decanoyl-ACP:[acyl-carrier-protein] transferase | CoA + 2 H+ + 14-methyl-hexa-decanoyl-ACP ⇌ fa12coa + ACP | cytosol | 2.3.1.0 | GSU1602 and GSU0240 | -
anteisoheptadecanoyl-1-acylglycerol-3-phosphate O-acyltransferase | fa12coa + 1-anteisoheptadecanoyl-sn-glycerol 3-phosphate → CoA + H+ + 1,2-dianteisoheptadecanoyl-sn-glycerol 3-phosphate | cytosol | 2.3.1.51 | GSU3116 and GSU2072 | -
anteisoheptadecanoyl-Diacylglycerol kinase | ATP + 1,2-Dianteisoheptadecanoyl-sn-glycerol ⇌ ADP + 1,2-dianteisoheptadecanoyl-sn-glycerol 3-phosphate | cytosol | 2.7.1.107 | GSU2283 | -
anteisoheptadecanoyl-phosphatidate cytidylyltransferase | CTP + 1,2-dianteisoheptadecanoyl-sn-glycerol 3-phosphate ⇌ PPi + H+ + CDP-1,2-dianteisoheptadecanoylglycerol | cytosol | 2.7.7.41 | GSU1916 | -
anteisoheptadecanoyl-CDPdiacylglycerol-serine O-phosphatidyltransferase | L-Serine + CDP-1,2-dianteisoheptadecanoylglycerol → CMP + 2 H+ + Dianteisoheptadecanoylphosphatidylserine | cytosol | 2.7.8.8 | GSU1907 | -
anteisoheptadecanoyl-phosphatidylserine decarboxylase | 2 H+ + Dianteisoheptadecanoylphosphatidylserine ⇌ CO2 + Dianteisoheptadecanoylphosphatidylethanolamine | cytosol | 4.1.1.65 | GSU1908 | -
anteisoheptadecanoyl-CDPdiacylglycerol:sn-glycerol-3-phosphate 3-phosphatidyltransferase | Glycerol-3-phosphate + CDP-1,2-dianteisoheptadecanoylglycerol ⇌ CMP + Dianteisoheptadecanoylphosphatidylglycerophosphate | cytosol | 2.7.8.5 | GSU1825 | -
anteisoheptadecanoyl-Phosphatidylglycerophosphate phosphohydrolase | H2O + Dianteisoheptadecanoylphosphatidylglycerophosphate → Phosphate + H+ + Dianteisoheptadecanoylphosphatidylglycerol | cytosol | 3.1.3.27 | GSU0142 | -
anteisoheptadecanoyl-glycerol-3-phosphate O-acyltransferase | Glycerol-3-phosphate + fa12coa → CoA + 1-anteisoheptadecanoyl-sn-glycerol 3-phosphate | cytosol | 2.3.1.15 | GSU1600 and GSU0507 | -
12-methyl-tetra-decanoyl-ACP:[acyl-carrier-protein] transferase | CoA + 2 H+ + 12-methyl-tetra-decanoyl-ACP ⇌ fa4coa + ACP | cytosol | 2.3.1.0 | GSU1602 and GSU0240 | -
anteisopentadecanoyl-glycerol-3-phosphate O-acyltransferase | Glycerol-3-phosphate + fa4coa → CoA + 1-anteisopentadecanoyl-sn-glycerol 3-phosphate | cytosol | 2.3.1.15 | GSU1600 and GSU0507 | -
anteisopentadecanoyl-1-acylglycerol-3-phosphate O-acyltransferase | fa4coa + 1-anteisopentadecanoyl-sn-glycerol 3-phosphate → CoA + H+ + 1,2-dianteisopentadecanoyl-sn-glycerol 3-phosphate | cytosol | 2.3.1.51 | GSU3116 and GSU2072 | -
anteisopentadecanoyl-phosphatidate cytidylyltransferase | CTP + 1,2-dianteisopentadecanoyl-sn-glycerol 3-phosphate ⇌ PPi + H+ + CDP-1,2-dianteisopentadecanoylglycerol | cytosol | 2.7.7.41 | GSU1916 | -
anteisopentadecanoyl-CDPdiacylglycerol-serine O-phosphatidyltransferase | L-Serine + CDP-1,2-dianteisopentadecanoylglycerol → CMP + 2 H+ + Dianteisopentadecanoylphosphatidylserine | cytosol | 2.7.8.8 | GSU1907 | -
anteisopentadecanoyl-phosphatidylserine decarboxylase | 2 H+ + Dianteisopentadecanoylphosphatidylserine ⇌ CO2 + Dianteisopentadecanoylphosphatidylethanolamine | cytosol | 4.1.1.65 | GSU1908 | -
anteisopentadecanoyl-CDPdiacylglycerol:sn-glycerol-3-phosphate 3-phosphatidyltransferase | Glycerol-3-phosphate + CDP-1,2-dianteisopentadecanoylglycerol ⇌ CMP + Dianteisopentadecanoylphosphatidylglycerophosphate | cytosol | 2.7.8.5 | GSU1825 | -
anteisopentadecanoyl-Phosphatidylglycerophosphate phosphohydrolase | H2O + Dianteisopentadecanoylphosphatidylglycerophosphate → Phosphate + H+ + Dianteisopentadecanoylphosphatidylglycerol | cytosol | 3.1.3.27 | GSU0142 | -
anteisopentadecanoyl-Diacylglycerol kinase | ATP + 1,2-Dianteisopentadecanoyl-sn-glycerol ⇌ ADP + 1,2-dianteisopentadecanoyl-sn-glycerol 3-phosphate | cytosol | 2.7.1.107 | GSU2283 | -
12-methyl-tridecanoyl-ACP:[acyl-carrier-protein] transferase | CoA + 2 H+ + 12-methyl-tridecanoyl-ACP ⇌ fa1coa + ACP | cytosol | 2.3.1.0 | GSU1602 and GSU0240 | -
isotetradecanoyl-1-acylglycerol-3-phosphate O-acyltransferase | fa1coa + 1-isotetradecanoyl-sn-glycerol 3-phosphate → CoA + H+ + 1,2-diisotetradecanoyl-sn-glycerol 3-phosphate | cytosol | 2.3.1.51 | GSU3116 and GSU2072 | -
isotetradecanoyl-phosphatidate cytidylyltransferase | CTP + 1,2-diisotetradecanoyl-sn-glycerol 3-phosphate ⇌ PPi + H+ + CDP-1,2-diisotetradecanoylglycerol | cytosol | 2.7.7.41 | GSU1916 | -
isotetradecanoyl-CDPdiacylglycerol-serine O-phosphatidyltransferase | L-Serine + CDP-1,2-diisotetradecanoylglycerol → CMP + 2 H+ + Diisotetradecanoylphosphatidylserine | cytosol | 2.7.8.8 | GSU1907 | -
isotetradecanoyl-phosphatidylserine decarboxylase | 2 H+ + Diisotetradecanoylphosphatidylserine ⇌ CO2 + Diisotetradecanoylphosphatidylethanolamine | cytosol | 4.1.1.65 | GSU1908 | -
isotetradecanoyl-CDPdiacylglycerol:sn-glycerol-3-phosphate 3-phosphatidyltransferase | Glycerol-3-phosphate + CDP-1,2-diisotetradecanoylglycerol ⇌ CMP + Diisotetradecanoylphosphatidylglycerophosphate | cytosol | 2.7.8.5 | GSU1825 | -
isotetradecanoyl-Phosphatidylglycerophosphate phosphohydrolase | H2O + Diisotetradecanoylphosphatidylglycerophosphate → Phosphate + H+ + Diisotetradecanoylphosphatidylglycerol | cytosol | 3.1.3.27 | GSU0142 | -
isotetradecanoyl-Diacylglycerol kinase | ATP + 1,2-Diisotetradecanoyl-sn-glycerol ⇌ ADP + 1,2-diisotetradecanoyl-sn-glycerol 3-phosphate | cytosol | 2.7.1.107 | GSU2283 | -
isotetradecanoyl-glycerol-3-phosphate O-acyltransferase | Glycerol-3-phosphate + fa1coa → CoA + 1-isotetradecanoyl-sn-glycerol 3-phosphate | cytosol | 2.3.1.15 | GSU1600 and GSU0507 | -
15-methyl-hexa-decanoyl-ACP:[acyl-carrier-protein] transferase | CoA + 2 H+ + 15-methyl-hexa-decanoyl-ACP ⇌ fa11coa + ACP | cytosol | 2.3.1.0 | GSU1602 and GSU0240 | -
isoheptadecanoyl-glycerol-3-phosphate O-acyltransferase | Glycerol-3-phosphate + fa11coa → CoA + 1-isoheptadecanoyl-sn-glycerol 3-phosphate | cytosol | 2.3.1.15 | GSU1600 and GSU0507 | -
isoheptadecanoyl-1-acylglycerol-3-phosphate O-acyltransferase | fa11coa + 1-isoheptadecanoyl-sn-glycerol 3-phosphate → CoA + H+ + 1,2-diisoheptadecanoyl-sn-glycerol 3-phosphate | cytosol | 2.3.1.51 | GSU3116 and GSU2072 | -
isoheptadecanoyl-Diacylglycerol kinase | ATP + 1,2-Diisoheptadecanoyl-sn-glycerol ⇌ ADP + 1,2-diisoheptadecanoyl-sn-glycerol 3-phosphate | cytosol | 2.7.1.107 | GSU2283 | -
isoheptadecanoyl-phosphatidate cytidylyltransferase | CTP + 1,2-diisoheptadecanoyl-sn-glycerol 3-phosphate ⇌ PPi + H+ + CDP-1,2-diisoheptadecanoylglycerol | cytosol | 2.7.7.41 | GSU1916 | -
isoheptadecanoyl-CDPdiacylglycerol-serine O-phosphatidyltransferase | L-Serine + CDP-1,2-diisoheptadecanoylglycerol → CMP + 2 H+ + Diisoheptadecanoylphosphatidylserine | cytosol | 2.7.8.8 | GSU1907 | -
isoheptadecanoyl-phosphatidylserine decarboxylase | 2 H+ + Diisoheptadecanoylphosphatidylserine ⇌ CO2 + Diisoheptadecanoylphosphatidylethanolamine | cytosol | 4.1.1.65 | GSU1908 | -
isoheptadecanoyl-CDPdiacylglycerol:sn-glycerol-3-phosphate 3-phosphatidyltransferase | Glycerol-3-phosphate + CDP-1,2-diisoheptadecanoylglycerol ⇌ CMP + Diisoheptadecanoylphosphatidylglycerophosphate | cytosol | 2.7.8.5 | GSU1825 | -
isoheptadecanoyl-Phosphatidylglycerophosphate phosphohydrolase | H2O + Diisoheptadecanoylphosphatidylglycerophosphate → Phosphate + H+ + Diisoheptadecanoylphosphatidylglycerol | cytosol | 3.1.3.27 | GSU0142 | -
3-methylbutanoyl-CoA:[acyl-carrier-protein] transferase | Isovaleryl-CoA + ACP ⇌ CoA + H+ + isovaleryl-ACP | cytosol | 2.3.1.0 | GSU1602 and GSU0240 | -
3-methylbutanoyl-ACP:malonyl-[acyl-carrier-protein] C-acyltransferase (decarboxylating) | Malonyl-acyl-carrierprotein- + isovaleryl-ACP → CO2 + ACP + 5-methyl-3-oxo-hexanoyl-ACP | cytosol | 2.3.1.0 | GSU0459 and GSU1605 and GSU0460 and GSU1601 and GSU0290 | -
5-methyl-3-oxo-hexanoyl-ACP:NADP+ oxidoreductase | NADPH + H+ + 5-methyl-3-oxo-hexanoyl-ACP ⇌ NADP + 5-methyl-3-hydroxy-hexanoyl-ACP | cytosol | 1.1.1.0 | GSU1603 and GSU0802 and GSU0461 | -
5-methyl-3-hydroxy-hexanoyl-ACP hydro-lyase | 5-methyl-3-hydroxy-hexanoyl-ACP → H2O + 5-methyl-trans-hex-2-enoyl-ACP | cytosol | 4.2.1.0 | - | -
5-methyl-trans-hex-2-enoyl-ACP:NAD+ oxidoreductase (A-specific) | NADH + H+ + 5-methyl-trans-hex-2-enoyl-ACP → NAD + 5-methyl-hexanoyl-ACP | cytosol | 1.3.1.0 | GSU1008 | -
5-methyl-hexanoyl-ACP:malonyl-[acyl-carrier-protein] C-acyltransferase (decarboxylating) | Malonyl-acyl-carrierprotein- + 5-methyl-hexanoyl-ACP → CO2 + ACP + 7-methyl-3-oxo-octanoyl-ACP | cytosol | 2.3.1.0 | GSU0459 and GSU1605 and GSU0460 and GSU1601 and GSU0290 | -
7-methyl-3-oxo-octanoyl-ACP:NADP+ oxidoreductase | NADPH + H+ + 7-methyl-3-oxo-octanoyl-ACP ⇌ NADP + 7-methyl-3-hydroxy-octanoyl-ACP | cytosol | 1.1.1.0 | GSU1603 and GSU0802 and GSU0461 | -
7-methyl-3-hydroxy-octanoyl-ACP hydro-lyase | 7-methyl-3-hydroxy-octanoyl-ACP → H2O + 7-methyl-trans-oct-2-enoyl-ACP | cytosol | 4.2.1.0 | - | -
7-methyl-trans-oct-2-enoyl-ACP:NAD+ oxidoreductase (A-specific) | NADH + H+ + 7-methyl-trans-oct-2-enoyl-ACP → NAD + 7-methyl-octanoyl-ACP | cytosol | 1.3.1.0 | GSU1008 | -
7-methyl-octanoyl-ACP:malonyl-[acyl-carrier-protein] C-acyltransferase (decarboxylating) | Malonyl-acyl-carrierprotein- + 7-methyl-octanoyl-ACP → CO2 + ACP + 9-methyl-3-oxo-decanoyl-ACP | cytosol | 2.3.1.0 | GSU0459 and GSU1605 and GSU0460 and GSU1601 and GSU0290 | -
9-methyl-3-oxo-decanoyl-ACP:NADP+ oxidoreductase | NADPH + H+ + 9-methyl-3-oxo-decanoyl-ACP ⇌ NADP + 9-methyl-3-hydroxy-decanoyl-ACP | cytosol | 1.1.1.0 | GSU1603 and GSU0802 and GSU0461 | -
9-methyl-3-hydroxy-decanoyl-ACP hydro-lyase | 9-methyl-3-hydroxy-decanoyl-ACP → H2O + 9-methyl-trans-dec-2-enoyl-ACP | cytosol | 4.2.1.0 | - | -
9-methyl-trans-dec-2-enoyl-ACP:NAD+ oxidoreductase (A-specific) | NADH + H+ + 9-methyl-trans-dec-2-enoyl-ACP → NAD + 9-methyl-decanoyl-ACP | cytosol | 1.3.1.0 | GSU1008 | -
9-methyl-decanoyl-ACP:malonyl-[acyl-carrier-protein] C-acyltransferase (decarboxylating) | Malonyl-acyl-carrierprotein- + 9-methyl-decanoyl-ACP → CO2 + ACP + 11-methyl-3-oxo-dodecanoyl-ACP | cytosol | 2.3.1.0 | GSU0459 and GSU1605 and GSU0460 and GSU1601 and GSU0290 | -
11-methyl-3-oxo-dodecanoyl-ACP:NADP+ oxidoreductase | NADPH + H+ + 11-methyl-3-oxo-dodecanoyl-ACP ⇌ NADP + 11-methyl-3-hydroxy-dodecanoyl-ACP | cytosol | 1.1.1.0 | GSU1603 and GSU0802 and GSU0461 | -
11-methyl-3-hydroxy-dodecanoyl-ACP hydro-lyase | 11-methyl-3-hydroxy-dodecanoyl-ACP → H2O + 11-methyl-trans-dodec-2-enoyl-ACP | cytosol | 4.2.1.0 | - | -